Pathway: Metabolic pathways - Ruminiclostridium cellulolyticum (part 3 of 5)
KEGG pathway cce01100
Organism: Ruminiclostridium cellulolyticum (Prokaryotes > Bacteria > Clostridia > Ruminiclostridium)
The steps and any description are KEGG's general ones. This genome's genes are matched to them by orthology.

Methionine biosynthesis, aspartate => homoserine => methionine (module M00017, partly present)
1. L-Aspartate <=> 4-Phospho-L-aspartate. Reaction R00480 (Ccel_0528), as in step 1 of module M00526.
2. 4-Phospho-L-aspartate <=> L-Aspartate 4-semialdehyde. Reaction R02291 (Ccel_2591), as in step 2 of module M00526.
3. L-Aspartate 4-semialdehyde <=> L-Homoserine. L-Homoserine + NAD+ <=> L-Aspartate 4-semialdehyde + NADH + H+ (R01773, EC 1.1.1.3). Catalysed by homoserine dehydrogenase: Ccel_1452. Alternatively: L-Homoserine + NADP+ <=> L-Aspartate 4-semialdehyde + NADPH + H+ (R01775, EC 1.1.1.3). Catalysed by homoserine dehydrogenase: Ccel_1452.
4. L-Homoserine <=> O-Succinyl-L-homoserine. Succinyl-CoA + L-Homoserine <=> CoA + O-Succinyl-L-homoserine (R01777, EC 2.3.1.46). Catalysed by homoserine O-succinyltransferase/O-acetyltransferase: Ccel_3331.
5. O-Succinyl-L-homoserine <=> L-Cystathionine. Reaction R03260. No gene is listed for this step.
6. From the product of step 3: L-Homoserine <=> O-Phospho-L-homoserine. Reaction R01771. No gene is listed for this step.
7. O-Phospho-L-homoserine <=> L-Cystathionine. Reaction R13363. No gene is listed for this step.
8. L-Cystathionine <=> L-Homocysteine. L-Cystathionine + H2O <=> L-Homocysteine + Ammonia + Pyruvate (R01286, EC 4.4.1.13). Catalysed by cysteine-S-conjugate beta-lyase: Ccel_3185.
9. L-Homocysteine <=> L-Methionine. 5-Methyltetrahydrofolate + L-Homocysteine <=> Tetrahydrofolate + L-Methionine (R00946, EC 2.1.1.13). Catalysed by methionine synthase / methylenetetrahydrofolate reductase (NADH): Ccel_2474.

Shikimate pathway, phosphoenolpyruvate + erythrose-4P => chorismate (module M00022, partly present)
1. Phosphoenolpyruvate + D-Erythrose 4-phosphate <=> 2-Dehydro-3-deoxy-D-arabino-heptonate 7-phosphate. Phosphoenolpyruvate + D-Erythrose 4-phosphate + H2O <=> 2-Dehydro-3-deoxy-D-arabino-heptonate 7-phosphate + Orthophosphate (R01826, EC 2.5.1.54). Catalysed by 3-deoxy-7-phosphoheptulonate synthase: Ccel_2071, Ccel_2880; 3-deoxy-7-phosphoheptulonate synthase / chorismate mutase: Ccel_1618.
2. 2-Dehydro-3-deoxy-D-arabino-heptonate 7-phosphate <=> 3-Dehydroquinate. 2-Dehydro-3-deoxy-D-arabino-heptonate 7-phosphate <=> 3-Dehydroquinate + Orthophosphate (R03083, EC 4.2.3.4). Catalysed by 3-dehydroquinate synthase: Ccel_1854.
3. 3-Dehydroquinate <=> 3-Dehydroshikimate. 3-Dehydroquinate <=> 3-Dehydroshikimate + H2O (R03084, EC 4.2.1.10). Catalysed by 3-dehydroquinate dehydratase II: Ccel_1924.
4. 3-Dehydroshikimate <=> Shikimate. Reaction R02413. No gene is listed for this step.
5. Shikimate <=> Shikimate 3-phosphate. ATP + Shikimate <=> ADP + Shikimate 3-phosphate (R02412, EC 2.7.1.71). Catalysed by shikimate kinase: Ccel_0372, Ccel_2426.
6. Shikimate 3-phosphate <=> 5-O-(1-Carboxyvinyl)-3-phosphoshikimate. Phosphoenolpyruvate + Shikimate 3-phosphate <=> Orthophosphate + 5-O-(1-Carboxyvinyl)-3-phosphoshikimate (R03460, EC 2.5.1.19). Catalysed by 3-phosphoshikimate 1-carboxyvinyltransferase: Ccel_2428.
7. 5-O-(1-Carboxyvinyl)-3-phosphoshikimate <=> Chorismate. 5-O-(1-Carboxyvinyl)-3-phosphoshikimate <=> Chorismate + Orthophosphate (R01714, EC 4.2.3.5). Catalysed by chorismate synthase: Ccel_2427.

Heme biosynthesis, plants and bacteria, glutamate => heme (module M00121, partly present)
1. L-Glutamate <=> L-Glutamyl-tRNA(Glu). tRNA(Glu) + L-Glutamate + ATP <=> L-Glutamyl-tRNA(Glu) + Diphosphate + AMP (R05578, EC 6.1.1.17). Catalysed by glutamyl-tRNA synthetase: Ccel_2139.
2. L-Glutamyl-tRNA(Glu) <=> (S)-4-Amino-5-oxopentanoate. L-Glutamyl-tRNA(Glu) + NADPH + H+ <=> (S)-4-Amino-5-oxopentanoate + tRNA(Glu) + NADP+ (R04109, EC 1.2.1.70). Catalysed by glutamyl-tRNA reductase: Ccel_1274.
3. (S)-4-Amino-5-oxopentanoate <=> 5-Aminolevulinate. 5-Aminolevulinate <=> (S)-4-Amino-5-oxopentanoate (R02272, EC 5.4.3.8). Catalysed by glutamate-1-semialdehyde 2,1-aminomutase: Ccel_1280.
4. 5-Aminolevulinate <=> Porphobilinogen. 2 5-Aminolevulinate <=> Porphobilinogen + 2 H2O (R00036, EC 4.2.1.24). Catalysed by porphobilinogen synthase: Ccel_1279.
5. Porphobilinogen <=> Hydroxymethylbilane. 4 Porphobilinogen + H2O <=> Hydroxymethylbilane + 4 Ammonia (R00084, EC 2.5.1.61). Catalysed by hydroxymethylbilane synthase: Ccel_1277.
6. Hydroxymethylbilane <=> Uroporphyrinogen III. Hydroxymethylbilane <=> Uroporphyrinogen III + H2O (R03165, EC 4.2.1.75). Catalysed by uroporphyrinogen III methyltransferase / synthase: Ccel_1278.
7. Uroporphyrinogen III <=> Coproporphyrinogen III. Reaction R03197. No gene is listed for this step.
8. Coproporphyrinogen III <=> Protoporphyrinogen IX. Reaction R03220 or R06895. No gene is listed for this step.
9. Protoporphyrinogen IX <=> Protoporphyrin. Reaction R03222 or R09489 or R12605. No gene is listed for this step.
10. Protoporphyrin <=> Heme. Reaction R00310. No gene is listed for this step.

Pimeloyl-ACP biosynthesis, BioC-BioH pathway, malonyl-ACP => pimeloyl-ACP (module M00572, partly present)
1. Malonyl-[acyl-carrier protein] <=> Malonyl-[acp] methyl ester. Reaction R09543. No gene is listed for this step.
2. Malonyl-[acp] methyl ester <=> 3-Ketoglutaryl-[acp] methyl ester. Malonyl-[acp] methyl ester + Malonyl-[acyl-carrier protein] <=> 3-Ketoglutaryl-[acp] methyl ester + CO2 + Acyl-carrier protein (R10115, EC 2.3.1.179). Catalysed by 3-oxoacyl-[acyl-carrier-protein] synthase II: Ccel_0686, Ccel_0866, Ccel_0867, Ccel_0868.
3. 3-Ketoglutaryl-[acp] methyl ester <=> 3-Hydroxyglutaryl-[acp] methyl ester. 3-Ketoglutaryl-[acp] methyl ester + NADPH + H+ <=> 3-Hydroxyglutaryl-[acp] methyl ester + NADP+ (R10116, EC 1.1.1.100). Catalysed by 3-oxoacyl-[acyl-carrier protein] reductase: Ccel_0684, Ccel_0872, Ccel_0911, Ccel_2089.
4. 3-Hydroxyglutaryl-[acp] methyl ester <=> Enoylglutaryl-[acp] methyl ester. 3-Hydroxyglutaryl-[acp] methyl ester <=> Enoylglutaryl-[acp] methyl ester + H2O (R10117, EC 4.2.1.59). Catalysed by 3-hydroxyacyl-[acyl-carrier-protein] dehydratase: Ccel_3097.
5. Enoylglutaryl-[acp] methyl ester <=> Glutaryl-[acp] methyl ester. Reaction R10118. No gene is listed for this step.
6. Glutaryl-[acp] methyl ester <=> 3-Ketopimeloyl-[acp] methyl ester. Glutaryl-[acp] methyl ester + Malonyl-[acyl-carrier protein] <=> 3-Ketopimeloyl-[acp] methyl ester + CO2 + Acyl-carrier protein (R10119, EC 2.3.1.179). Catalysed by 3-oxoacyl-[acyl-carrier-protein] synthase II: Ccel_0686, Ccel_0866, Ccel_0867, Ccel_0868.
7. 3-Ketopimeloyl-[acp] methyl ester <=> 3-Hydroxypimeloyl-[acp] methyl ester. 3-Ketopimeloyl-[acp] methyl ester + NADPH + H+ <=> 3-Hydroxypimeloyl-[acp] methyl ester + NADP+ (R10120, EC 1.1.1.100). Catalysed by 3-oxoacyl-[acyl-carrier protein] reductase: Ccel_0684, Ccel_0872, Ccel_0911, Ccel_2089.
8. 3-Hydroxypimeloyl-[acp] methyl ester <=> Enoylpimeloyl-[acp] methyl ester. 3-Hydroxypimeloyl-[acp] methyl ester <=> Enoylpimeloyl-[acp] methyl ester + H2O (R10121, EC 4.2.1.59). Catalysed by 3-hydroxyacyl-[acyl-carrier-protein] dehydratase: Ccel_3097.
9. Enoylpimeloyl-[acp] methyl ester <=> Pimeloyl-[acyl-carrier protein] methyl ester. Reaction R10122. No gene is listed for this step.
10. Pimeloyl-[acyl-carrier protein] methyl ester <=> Pimeloyl-[acyl-carrier protein]. Reaction R09725. No gene is listed for this step.

Thiamine biosynthesis, prokaryotes, AIR (+ DXP/tyrosine) => TMP/TPP (module M00127, partly present)
1. Sulfur-carrier protein <=> Adenylyl-[sulfur-carrier protein]. Reaction R07459. No gene is listed for this step.
2. Adenylyl-[sulfur-carrier protein] <=> Thiocarboxy-[sulfur-carrier protein]. [Enzyme]-S-sulfanylcysteine + Adenylyl-[sulfur-carrier protein] + Reduced acceptor <=> AMP + Thiocarboxy-[sulfur-carrier protein] + [Enzyme]-cysteine + Acceptor (R07461, EC 2.8.1.4). Catalysed by tRNA uracil 4-sulfurtransferase: Ccel_1683.
3. New starting compound: L-Tyrosine <=> Iminoglycine. L-Tyrosine + S-Adenosyl-L-methionine + Reduced acceptor <=> Iminoglycine + 4-Cresol + 5'-Deoxyadenosine + L-Methionine + Acceptor (R10246, EC 4.1.99.19). Catalysed by 2-iminoacetate synthase: Ccel_3104.
4. 1-Deoxy-D-xylulose 5-phosphate + Iminoglycine + Thiocarboxy-[sulfur-carrier protein] <=> 2-[(2R,5Z)-2-Carboxy-4-methylthiazol-5(2H)-ylidene]ethyl phosphate. Reaction R10247. No gene is listed for this step.
5. 2-[(2R,5Z)-2-Carboxy-4-methylthiazol-5(2H)-ylidene]ethyl phosphate <=> 2-(2-Carboxy-4-methylthiazol-5-yl)ethyl phosphate. Reaction R09977. No gene is listed for this step.
6. New starting compound: Aminoimidazole ribotide <=> 4-Amino-2-methyl-5-(phosphooxymethyl)pyrimidine. Aminoimidazole ribotide + S-Adenosyl-L-methionine <=> 4-Amino-2-methyl-5-(phosphooxymethyl)pyrimidine + 5'-Deoxyadenosine + L-Methionine + Formate + CO (R03472, EC 4.1.99.17). Catalysed by phosphomethylpyrimidine synthase: Ccel_1991.
7. 4-Amino-2-methyl-5-(phosphooxymethyl)pyrimidine <=> 4-Amino-5-hydroxymethyl-2-methylpyrimidine diphosphate. Reaction R04509 (Ccel_1992), as in step 3 of module M00899.
8. 4-Amino-5-hydroxymethyl-2-methylpyrimidine diphosphate + 2-(2-Carboxy-4-methylthiazol-5-yl)ethyl phosphate <=> Thiamin monophosphate. 4-Amino-5-hydroxymethyl-2-methylpyrimidine diphosphate + 2-(2-Carboxy-4-methylthiazol-5-yl)ethyl phosphate <=> Thiamin monophosphate + Diphosphate + CO2 (R10712, EC 2.5.1.3). Catalysed by thiamine-phosphate pyrophosphorylase: Ccel_1989.
9. Thiamin monophosphate <=> Thiamin diphosphate. Reaction R00617. No gene is listed for this step.

Ornithine-ammonia cycle (module M00978, partly present)
1. Ammonia <=> L-Glutamine. ATP + L-Glutamate + Ammonia <=> ADP + Orthophosphate + L-Glutamine (R00253, EC 6.3.1.2). Catalysed by glutamine synthetase: Ccel_0561.
2. L-Glutamine <=> Carbamoyl phosphate. 2 ATP + L-Glutamine + HCO3- + H2O <=> 2 ADP + Orthophosphate + L-Glutamate + Carbamoyl phosphate (R00575, EC 6.3.5.5). Catalysed by carbamoyl-phosphate synthase large subunit: Ccel_0616, Ccel_2914; carbamoyl-phosphate synthase small subunit: Ccel_0615, Ccel_2913.
3. Carbamoyl phosphate <=> L-Citrulline. Reaction R01398 (Ccel_2915), as in step 1 of module M00844.
4. L-Citrulline <=> N-(L-Arginino)succinate. Reaction R01954 (Ccel_1345), as in step 2 of module M00844.
5. N-(L-Arginino)succinate <=> L-Arginine. Reaction R01086 (Ccel_1344), as in step 3 of module M00844.
6. L-Arginine <=> CO2 + Ammonia. Reaction R13308. No gene is listed for this step.

Guanine ribonucleotide biosynthesis, IMP => GDP,GTP (module M00050, partly present)
1. IMP <=> Xanthosine 5'-phosphate. IMP + NAD+ + H2O <=> Xanthosine 5'-phosphate + NADH + H+ (R01130, EC 1.1.1.205). Catalysed by IMP dehydrogenase: Ccel_0394.
2. Xanthosine 5'-phosphate <=> GMP. ATP + Xanthosine 5'-phosphate + Ammonia <=> AMP + Diphosphate + GMP (R01230, EC 6.3.5.2). Catalysed by GMP synthase (glutamine-hydrolysing): Ccel_2202. Alternatively: ATP + Xanthosine 5'-phosphate + L-Glutamine + H2O <=> AMP + Diphosphate + GMP + L-Glutamate (R01231, EC 6.3.5.2). Catalysed by GMP synthase (glutamine-hydrolysing): Ccel_2202.
3. GMP <=> GDP. ATP + GMP <=> ADP + GDP (R00332, EC 2.7.4.8). Catalysed by guanylate kinase: Ccel_1791.
4. GDP <=> GTP. Reaction R00330. No gene is listed for this step.

Pantothenate biosynthesis, valine/L-aspartate => pantothenate (module M00119, partly present)
1. L-Valine <=> 3-Methyl-2-oxobutanoic acid. Reaction R01214 (Ccel_1802, Ccel_1877), as in step 5 of module M00019.
2. 3-Methyl-2-oxobutanoic acid <=> 2-Dehydropantoate. 5,10-Methylenetetrahydrofolate + 3-Methyl-2-oxobutanoic acid + H2O <=> Tetrahydrofolate + 2-Dehydropantoate (R01226, EC 2.1.2.11). Catalysed by 3-methyl-2-oxobutanoate hydroxymethyltransferase: Ccel_1787.
3. 2-Dehydropantoate <=> (R)-Pantoate. Reaction R02472. No gene is listed for this step.
4. New starting compound: L-Aspartate <=> beta-Alanine. L-Aspartate <=> beta-Alanine + CO2 (R00489, EC 4.1.1.11, 4.1.1.15). Catalysed by aspartate 1-decarboxylase: Ccel_1785; glutamate decarboxylase: Ccel_0981; tyrosine decarboxylase / aspartate 1-decarboxylase: Ccel_1039.
5. (R)-Pantoate + beta-Alanine <=> Pantothenate. ATP + (R)-Pantoate + beta-Alanine <=> AMP + Diphosphate + Pantothenate (R02473, EC 6.3.2.1). Catalysed by pantoate--beta-alanine ligase: Ccel_1786.

Molybdenum cofactor biosynthesis, GTP => molybdenum cofactor (module M00880, partly present)
1. GTP <=> (8S)-3',8-Cyclo-7,8-dihydroguanosine 5'-triphosphate. GTP + S-Adenosyl-L-methionine + Reduced acceptor <=> (8S)-3',8-Cyclo-7,8-dihydroguanosine 5'-triphosphate + 5'-Deoxyadenosine + L-Methionine + Acceptor (R09394, EC 4.1.99.22). Catalysed by GTP 3',8-cyclase: Ccel_1604.
2. (8S)-3',8-Cyclo-7,8-dihydroguanosine 5'-triphosphate <=> Precursor Z. (8S)-3',8-Cyclo-7,8-dihydroguanosine 5'-triphosphate + H2O <=> Precursor Z + Diphosphate (R11372, EC 4.6.1.17). Catalysed by cyclic pyranopterin monophosphate synthase: Ccel_1603.
3. Precursor Z <=> Molybdopterin. Reaction R09395. No gene is listed for this step.
4. Molybdopterin <=> Adenylated molybdopterin. ATP + Molybdopterin <=> Diphosphate + Adenylated molybdopterin (R09726, EC 2.7.7.75). Catalysed by molybdopterin adenylyltransferase: Ccel_1601.
5. Adenylated molybdopterin <=> Molybdoenzyme molybdenum cofactor. Adenylated molybdopterin + Molybdate <=> Molybdoenzyme molybdenum cofactor + AMP + H2O (R09735, EC 2.10.1.1). Catalysed by molybdopterin molybdotransferase: Ccel_1606.

Pyrimidine deoxyribonucleotide biosynthesis, UDP => dTTP (module M00938, partly present)
1. UDP <=> dUDP. dUDP + Thioredoxin disulfide + H2O <=> Thioredoxin + UDP (R02018, EC 1.17.4.1). Catalysed by ribonucleoside-diphosphate reductase alpha chain: Ccel_2401.
2. dUDP <=> dUTP. Reaction R02331. No gene is listed for this step.
3. dUTP <=> dUMP. dUTP + H2O <=> dUMP + Diphosphate (R02100, EC 3.6.1.23). Catalysed by dUTP diphosphatase: Ccel_0177.
4. dUMP <=> dTMP. dUMP + 5,10-Methylenetetrahydrofolate <=> Dihydrofolate + dTMP (R02101, EC 2.1.1.45). Catalysed by thymidylate synthase: Ccel_1309.
5. dTMP <=> dTDP. ATP + dTMP <=> ADP + dTDP (R02094, EC 2.7.4.9). Catalysed by dTMP kinase: Ccel_0156, Ccel_2513.
6. dTDP <=> dTTP. Reaction R02093. No gene is listed for this step.

Adenine ribonucleotide degradation, AMP => Urate (module M00958, partly present)
1. AMP <=> IMP. Reaction R00181. No gene is listed for this step.
2. IMP <=> Inosine. IMP + H2O <=> Inosine + Orthophosphate (R01126, EC 3.1.3.5). Catalysed by 5'-nucleotidase / UDP-sugar diphosphatase: Ccel_1174, Ccel_2519.
3. From the substrate of step 1: AMP <=> Adenosine. AMP + H2O <=> Adenosine + Orthophosphate (R00183, EC 3.1.3.5). Catalysed by 5'-nucleotidase / UDP-sugar diphosphatase: Ccel_1174, Ccel_2519.
4. Adenosine <=> Inosine. Adenosine + H2O <=> Inosine + Ammonia (R01560, EC 3.5.4.4). Catalysed by purine-nucleoside/S-methyl-5'-thioadenosine phosphorylase / adenosine deaminase: Ccel_0607.
5. Inosine <=> Hypoxanthine. Inosine + Orthophosphate <=> Hypoxanthine + alpha-D-Ribose 1-phosphate (R01863, EC 2.4.2.1). Catalysed by purine-nucleoside phosphorylase: Ccel_3381; purine-nucleoside/S-methyl-5'-thioadenosine phosphorylase / adenosine deaminase: Ccel_0607.
6. Hypoxanthine <=> Xanthine. Reaction R01768 or R01769. No gene is listed for this step.
7. Xanthine <=> Urate. Reaction R02103 or R02107. No gene is listed for this step.

Phenylalanine biosynthesis, chorismate => phenylpyruvate => phenylalanine (module M00024, partly present)
1. Chorismate <=> Prephenate (R01715, EC 5.4.99.5). Catalysed by chorismate mutase: Ccel_1730; chorismate mutase: Ccel_1451; 3-deoxy-7-phosphoheptulonate synthase / chorismate mutase: Ccel_1618.
2. Prephenate <=> Phenylpyruvate. Prephenate <=> Phenylpyruvate + H2O + CO2 (R01373, EC 4.2.1.51). Catalysed by prephenate dehydratase: Ccel_0078.
3. Phenylpyruvate <=> L-Phenylalanine. L-Phenylalanine + 2-Oxoglutarate <=> Phenylpyruvate + L-Glutamate (R00694, EC 2.6.1.1, 2.6.1.9). Catalysed by histidinol-phosphate aminotransferase: Ccel_0383, Ccel_1042; aspartate aminotransferase: Ccel_1965.

Tyrosine biosynthesis, chorismate => HPP => tyrosine (module M00025, partly present)
1. Chorismate <=> Prephenate. Reaction R01715 (Ccel_1730, Ccel_1451, Ccel_1618), as in step 1 of module M00024.
2. Prephenate <=> 3-(4-Hydroxyphenyl)pyruvate. Prephenate + NAD+ <=> 3-(4-Hydroxyphenyl)pyruvate + CO2 + NADH + H+ (R01728, EC 1.3.1.12). Catalysed by prephenate dehydrogenase: Ccel_2881.
3. 3-(4-Hydroxyphenyl)pyruvate <=> L-Tyrosine. L-Tyrosine + 2-Oxoglutarate <=> 3-(4-Hydroxyphenyl)pyruvate + L-Glutamate (R00734, EC 2.6.1.1, 2.6.1.9). Catalysed by histidinol-phosphate aminotransferase: Ccel_0383, Ccel_1042; aspartate aminotransferase: Ccel_1965.

C10-C20 isoprenoid biosynthesis, bacteria (module M00364, partly present)
1. Dimethylallyl diphosphate + Isopentenyl diphosphate <=> Geranyl diphosphate. Dimethylallyl diphosphate + Isopentenyl diphosphate <=> Diphosphate + Geranyl diphosphate (R01658, EC 2.5.1.1). Catalysed by geranylgeranyl diphosphate synthase, type II: Ccel_1902.
2. Geranyl diphosphate + Isopentenyl diphosphate <=> trans,trans-Farnesyl diphosphate. Geranyl diphosphate + Isopentenyl diphosphate <=> Diphosphate + trans,trans-Farnesyl diphosphate (R02003, EC 2.5.1.10). Catalysed by geranylgeranyl diphosphate synthase, type II: Ccel_1902.
3. trans,trans-Farnesyl diphosphate + Isopentenyl diphosphate <=> Geranylgeranyl diphosphate. trans,trans-Farnesyl diphosphate + Isopentenyl diphosphate <=> Diphosphate + Geranylgeranyl diphosphate (R02061, EC 2.5.1.29). Catalysed by geranylgeranyl diphosphate synthase, type II: Ccel_1902.

Methionine degradation (module M00035, partly present)
1. L-Methionine <=> S-Adenosyl-L-methionine. Reaction R00177 (Ccel_0087, Ccel_2843), as in step 1 of module M00034.
2. S-Adenosyl-L-methionine <=> S-Adenosyl-L-homocysteine. S-Adenosyl-L-methionine + DNA cytosine <=> S-Adenosyl-L-homocysteine + 5-Methylcytosine in DNA (R04858, EC 2.1.1.37). Catalysed by DNA (cytosine-5)-methyltransferase 1: Ccel_2549, Ccel_2841, Ccel_2867.
3. S-Adenosyl-L-homocysteine <=> L-Homocysteine. S-Adenosyl-L-homocysteine + H2O <=> Adenosine + L-Homocysteine (R00192, EC 3.13.2.1). Catalysed by adenosylhomocysteinase: Ccel_2168.
4. L-Serine + L-Homocysteine <=> L-Cystathionine. Reaction R01290. No gene is listed for this step.

Adenine ribonucleotide biosynthesis, IMP => ADP,ATP (module M00049, partly present)
1. IMP <=> N6-(1,2-Dicarboxyethyl)-AMP. GTP + IMP + L-Aspartate <=> GDP + Orthophosphate + N6-(1,2-Dicarboxyethyl)-AMP (R01135, EC 6.3.4.4). Catalysed by adenylosuccinate synthase: Ccel_2419.
2. N6-(1,2-Dicarboxyethyl)-AMP <=> AMP. N6-(1,2-Dicarboxyethyl)-AMP <=> Fumarate + AMP (R01083, EC 4.3.2.2). Catalysed by adenylosuccinate lyase: Ccel_0723.
3. AMP <=> ADP. ATP + AMP <=> 2 ADP (R00127, EC 2.7.4.3). Catalysed by adenylate kinase: Ccel_0779.
4. ADP <=> ATP. Reaction R00331. No gene is listed for this step.

Pyrimidine ribonucleotide biosynthesis, UMP => UDP/UTP,CDP/CTP (module M00052, partly present)
1. UMP <=> UDP. ATP + UMP <=> ADP + UDP (R00158, EC 2.7.4.22). Catalysed by uridylate kinase: Ccel_0444.
2. UDP <=> UTP. Reaction R00156. No gene is listed for this step.
3. UTP <=> CTP. ATP + UTP + Ammonia <=> ADP + Orthophosphate + CTP (R00571, EC 6.3.4.2). Catalysed by CTP synthase: Ccel_0291. Alternatively: ATP + UTP + L-Glutamine + H2O <=> ADP + Orthophosphate + CTP + L-Glutamate (R00573, EC 6.3.4.2). Catalysed by CTP synthase: Ccel_0291.
4. CTP <=> CDP. Reaction R00570. No gene is listed for this step.

Polyamine biosynthesis, arginine => agmatine => putrescine => spermidine (module M00133, partly present)
1. L-Arginine <=> Agmatine. L-Arginine <=> Agmatine + CO2 (R00566, EC 4.1.1.19). Catalysed by arginine decarboxylase: Ccel_0425, Ccel_1119.
2. Agmatine <=> Putrescine. Agmatine + H2O <=> Putrescine + Urea (R01157, EC 3.5.3.11). Catalysed by agmatinase: Ccel_2434.
3. New starting compound: S-Adenosyl-L-methionine <=> S-Adenosylmethioninamine. Reaction R00178 (Ccel_1092), as in step 2 of module M00034.
4. S-Adenosylmethioninamine + Putrescine <=> Spermidine. Reaction R01920. No gene is listed for this step.

Isoleucine biosynthesis, pyruvate => 2-oxobutanoate (module M00535, partly present)
1. Pyruvate <=> (R)-2-Methylmalate. Reaction R07399. No gene is listed for this step.
2. (R)-2-Methylmalate <=> 2-Methylmaleate. (R)-2-Methylmalate <=> 2-Methylmaleate + H2O (R03896, EC 4.2.1.35). Catalysed by 3-isopropylmalate/(R)-2-methylmalate dehydratase large subunit: Ccel_0126, Ccel_1622; 3-isopropylmalate/(R)-2-methylmalate dehydratase small subunit: Ccel_0127, Ccel_1621.
3. 2-Methylmaleate <=> D-erythro-3-Methylmalate. 2-Methylmaleate + H2O <=> D-erythro-3-Methylmalate (R03898, EC 4.2.1.35). Catalysed by 3-isopropylmalate/(R)-2-methylmalate dehydratase large subunit: Ccel_0126, Ccel_1622; 3-isopropylmalate/(R)-2-methylmalate dehydratase small subunit: Ccel_0127, Ccel_1621.
4. D-erythro-3-Methylmalate <=> 2-Oxobutanoate. 2-Oxobutanoate + CO2 + NADH + H+ <=> D-erythro-3-Methylmalate + NAD+ (R00994, EC 1.1.1.85). Catalysed by 3-isopropylmalate dehydrogenase: Ccel_0128.

Glycogen degradation, glycogen => glucose-6P (module M00855, partly present)
1. Starch <=> D-Glucose 1-phosphate. Starch + Orthophosphate <=> Amylose + D-Glucose 1-phosphate (R02111, EC 2.4.1.1). Catalysed by glycogen phosphorylase: Ccel_2215.
2. D-Glucose 1-phosphate <=> D-Glucose 6-phosphate (R08639, EC 5.4.2.2). Catalysed by phosphoglucomutase: Ccel_1417.

Guanine ribonucleotide degradation, GMP => Urate (module M00959, partly present)
1. GMP <=> Guanosine. GMP + H2O <=> Guanosine + Orthophosphate (R01227, EC 3.1.3.5). Catalysed by 5'-nucleotidase / UDP-sugar diphosphatase: Ccel_1174, Ccel_2519.
2. Guanosine <=> Guanine. Guanosine + Orthophosphate <=> Guanine + alpha-D-Ribose 1-phosphate (R02147, EC 2.4.2.1). Catalysed by purine-nucleoside phosphorylase: Ccel_3381; purine-nucleoside/S-methyl-5'-thioadenosine phosphorylase / adenosine deaminase: Ccel_0607.
3. Guanine <=> Xanthine. Reaction R01676. No gene is listed for this step.
4. Xanthine <=> Urate. Reaction R02103 or R02107. No gene is listed for this step.

Further reactions
Acetaldehyde <=> Acetyl-CoA. Acetaldehyde + CoA + NAD+ <=> Acetyl-CoA + NADH + H+ (R00228, EC 1.2.1.10). Catalysed by acetaldehyde dehydrogenase / alcohol dehydrogenase: Ccel_3198.
Acetyl-CoA <=> Pyruvate. 2 Reduced ferredoxin + Acetyl-CoA + CO2 + 2 H+ <=> 2 Oxidized ferredoxin + Pyruvate + CoA (R01196, EC 1.2.7.1, 1.2.7.11). Catalysed by 2-oxoglutarate/2-oxoacid ferredoxin oxidoreductase subunit alpha: Ccel_0554; 2-oxoglutarate/2-oxoacid ferredoxin oxidoreductase subunit beta: Ccel_0555; pyruvate-ferredoxin/flavodoxin oxidoreductase: Ccel_0016, Ccel_1164.
Acetyl-CoA <=> Pyruvate. Pyruvate + CoA + Oxidized flavodoxin <=> Acetyl-CoA + CO2 + Reduced flavodoxin (R10866, EC 1.2.8.1). Catalysed by pyruvate-ferredoxin/flavodoxin oxidoreductase: Ccel_0016, Ccel_1164.
Pyruvate <=> Oxaloacetate. ATP + Pyruvate + HCO3- <=> ADP + Orthophosphate + Oxaloacetate (R00344, EC 6.4.1.1). Catalysed by pyruvate carboxylase subunit A: Ccel_0932.
2-Oxoglutarate + Acetyl-CoA <=> (R)-2-Hydroxybutane-1,2,4-tricarboxylate. Acetyl-CoA + H2O + 2-Oxoglutarate <=> (R)-2-Hydroxybutane-1,2,4-tricarboxylate + CoA (R00271, EC 2.3.3.14). Catalysed by methanogen homocitrate synthase: Ccel_1624.
2-Oxoadipate + Acetyl-CoA <=> (R)-(Homo)2-citrate. 2-Oxoadipate + Acetyl-CoA + H2O <=> (R)-(Homo)2-citrate + CoA (R08331, EC 2.3.3.-). Catalysed by methanogen homocitrate synthase: Ccel_1624.
2-Oxopimelate + Acetyl-CoA <=> (R)-(Homo)3-citrate. 2-Oxopimelate + Acetyl-CoA + H2O <=> (R)-(Homo)3-citrate + CoA (R08332, EC 2.3.3.-). Catalysed by methanogen homocitrate synthase: Ccel_1624.
2-Oxoglutarate <=> L-Glutamate. L-Glutamate + NADP+ + H2O <=> 2-Oxoglutarate + Ammonia + NADPH + H+ (R00248, EC 1.4.1.13, 1.4.1.4). Catalysed by glutamate dehydrogenase (NADP+): Ccel_2430; glutamate synthase (NADPH) small chain: Ccel_2545.
2,3-Dimethyl-5-phytylquinol <=> gamma-Tocopherol (R07502, EC 5.5.1.24). Catalysed by tocopherol cyclase: Ccel_1994.
2-Methyl-6-phytylquinol <=> delta-Tocopherol (R07503, EC 5.5.1.24). Catalysed by tocopherol cyclase: Ccel_1994.
6-Geranylgeranyl-2,3-dimethylbenzene-1,4-diol <=> gamma-Tocotrienol. gamma-Tocotrienol <=> 6-Geranylgeranyl-2,3-dimethylbenzene-1,4-diol (R10624, EC 5.5.1.24). Catalysed by tocopherol cyclase: Ccel_1994.
6-Geranylgeranyl-2-methylbenzene-1,4-diol <=> delta-Tocotrienol. delta-Tocotrienol <=> 6-Geranylgeranyl-2-methylbenzene-1,4-diol (R10623, EC 5.5.1.24). Catalysed by tocopherol cyclase: Ccel_1994.
Dolichyl phosphate D-mannose + [Protein]-L-serine <=> (Man)1 (Ser/Thr)1. Dolichyl phosphate D-mannose + [Protein]-L-serine <=> Dolichyl phosphate + G13027 (R07620, EC 2.4.1.109). Catalysed by dolichyl-phosphate-mannose-protein mannosyltransferase: Ccel_2417.
Hydroxypyruvate <=> D-Glycerate. D-Glycerate + NAD+ <=> Hydroxypyruvate + NADH + H+ (R01388, EC 1.1.1.29). Catalysed by glycerate dehydrogenase: Ccel_3425.
D-Glycerate <=> 2-Phospho-D-glycerate. D-Glycerate + ATP <=> 2-Phospho-D-glycerate + ADP (R08572, EC 2.7.1.165). Catalysed by glycerate 2-kinase: Ccel_2611.
alpha-D-Glucose 6-phosphate <=> beta-D-Glucose 6-phosphate (R02739, EC 5.3.1.9). Catalysed by glucose-6-phosphate isomerase: Ccel_1445.
2-Phosphoglycolate <=> Glycolate. 2-Phosphoglycolate + H2O <=> Glycolate + Orthophosphate (R01334, EC 3.1.3.18). Catalysed by phosphoglycolate phosphatase: Ccel_2097.
Uridine <=> alpha-D-Ribose 1-phosphate. Uridine + Orthophosphate <=> Uracil + alpha-D-Ribose 1-phosphate (R01876, EC 2.4.2.2, 2.4.2.3). Catalysed by pyrimidine-nucleoside phosphorylase: Ccel_1750; uridine phosphorylase: Ccel_1081.
D-Ribulose 1-phosphate <=> Glycerone phosphate. D-Ribulose 1-phosphate <=> Glycerone phosphate + Glycolaldehyde (R12696, EC 4.1.2.17). Catalysed by L-fuculose-phosphate aldolase: Ccel_1290.
1,4-Dihydroxy-2-naphthoate + all-trans-Polyprenyl diphosphate <=> Demethylmenaquinol. all-trans-Polyprenyl diphosphate + 1,4-Dihydroxy-2-naphthoate <=> Demethylmenaquinol + Diphosphate + CO2 (R10757, EC 2.5.1.74). Catalysed by 1,4-dihydroxy-2-naphthoate polyprenyltransferase: Ccel_1113.
beta-D-Glucuronoside <=> D-Glucuronate. H2O + beta-D-Glucuronoside <=> D-Glucuronate + Alcohol (R01478, EC 3.2.1.31). Catalysed by beta-glucuronidase: Ccel_1670.
D-Glucuronate <=> L-Gulonate. L-Gulonate + NADP+ <=> D-Glucuronate + NADPH + H+ (R01481, EC 1.1.1.2). Catalysed by alcohol dehydrogenase (NADP+): Ccel_1009.
Xylitol <=> D-Xylulose. Xylitol + NAD+ <=> D-Xylulose + NADH + H+ (R01896, EC 1.1.1.14). Catalysed by L-iditol 2-dehydrogenase: Ccel_1007, Ccel_1029, Ccel_1030, Ccel_2189.
D-Xylulose <=> D-Xylulose 5-phosphate. ATP + D-Xylulose <=> ADP + D-Xylulose 5-phosphate (R01639, EC 2.7.1.17). Catalysed by xylulokinase: Ccel_1006, Ccel_3431.
N-Succinyl-2-L-amino-6-oxoheptanedioate <=> N-Succinyl-LL-2,6-diaminoheptanedioate. N-Succinyl-LL-2,6-diaminoheptanedioate + 2-Oxoglutarate <=> N-Succinyl-2-L-amino-6-oxoheptanedioate + L-Glutamate (R04475, EC 2.6.1.17). Catalysed by acetylornithine/N-succinyldiaminopimelate aminotransferase: Ccel_1612, Ccel_2912.
2-Hydroxy-6-ketononatrienedioate <=> 2-Hydroxy-2,4-pentadienoate. 2-Hydroxy-6-ketononatrienedioate + H2O <=> 2-Hydroxy-2,4-pentadienoate + Fumarate (R06789, EC 3.7.1.14). Catalysed by 2-hydroxy-6-oxonona-2,4-dienedioate hydrolase: Ccel_0870.
(GlcA)2 (GlcNAc)1 (S)1 <=> (GlcA)1 (GlcNAc)1 (S)1. G13040 + H2O <=> G09660 + D-Glucuronate (R07818, EC 3.2.1.31). Catalysed by beta-glucuronidase: Ccel_1670.
Phenylacetic acid <=> Phenylacetyl-CoA. ATP + Phenylacetic acid + CoA <=> AMP + Diphosphate + Phenylacetyl-CoA (R02539, EC 6.2.1.30). Catalysed by phenylacetate-CoA ligase: Ccel_0669, Ccel_1218, Ccel_1392, Ccel_1756.
(3S)-3-Hydroxyadipyl-CoA <=> 3-Oxoadipyl-CoA. (3S)-3-Hydroxyadipyl-CoA + NAD+ <=> 3-Oxoadipyl-CoA + NADH + H+ (R06941, EC 1.1.1.157). Catalysed by 3-hydroxybutyryl-CoA dehydrogenase: Ccel_0986.
Oxaloacetate + Propanoyl-CoA <=> 2-Methylcitrate. 2-Methylcitrate + CoA <=> Propanoyl-CoA + Oxaloacetate + H2O (R00931, EC 2.3.3.5). Catalysed by 2-methylcitrate synthase: Ccel_2571.
ADP <=> dADP. dADP + Thioredoxin disulfide + H2O <=> Thioredoxin + ADP (R02017, EC 1.17.4.1). Catalysed by ribonucleoside-diphosphate reductase alpha chain: Ccel_2401.
GDP <=> dGDP. dGDP + Thioredoxin disulfide + H2O <=> GDP + Thioredoxin (R02019, EC 1.17.4.1). Catalysed by ribonucleoside-diphosphate reductase alpha chain: Ccel_2401.
CDP <=> dCDP. dCDP + Thioredoxin disulfide + H2O <=> Thioredoxin + CDP (R02024, EC 1.17.4.1). Catalysed by ribonucleoside-diphosphate reductase alpha chain: Ccel_2401.
L-Leucine <=> 4-Methyl-2-oxopentanoate. L-Leucine + 2-Oxoglutarate <=> 4-Methyl-2-oxopentanoate + L-Glutamate (R01090, EC 2.6.1.42). Catalysed by branched-chain amino acid aminotransferase: Ccel_1802, Ccel_1877.
D-Fructose 6-phosphate <=> D-Mannose 6-phosphate. D-Mannose 6-phosphate <=> D-Fructose 6-phosphate (R00772, EC 5.3.1.8). Catalysed by mannose-6-phosphate isomerase: Ccel_1179.
Oxaloacetate <=> L-Aspartate. L-Aspartate + 2-Oxoglutarate <=> Oxaloacetate + L-Glutamate (R00355, EC 2.6.1.1). Catalysed by aspartate aminotransferase: Ccel_1965.
Anthraniloyl-CoA <=> 2-Methylquinolin-4-ol. Anthraniloyl-CoA + 2 Malonyl-CoA <=> 2-Methylquinolin-4-ol + 3 CO2 + 3 CoA (R12049, EC 2.3.1.-). Catalysed by acyl carrier protein: Ccel_0685, Ccel_1216, Ccel_2375, Ccel_2518, Ccel_3253.
Indoleglycerol phosphate <=> Indole. Indoleglycerol phosphate <=> Indole + D-Glyceraldehyde 3-phosphate (R02340, EC 4.2.1.20). Catalysed by tryptophan synthase alpha chain: Ccel_1084, Ccel_3219; tryptophan synthase beta chain: Ccel_3218; tryptophan synthase beta chain: Ccel_2450.
Nitrogen <=> Ammonia. 16 ATP + Nitrogen + 8 Reduced ferredoxin + 8 H+ + 16 H2O <=> 16 Orthophosphate + 16 ADP + 8 Oxidized ferredoxin + 2 Ammonia + Hydrogen (R05185, EC 1.18.6.1). Catalysed by nitrogenase iron protein NifH: Ccel_1616.
Acetate <=> Acetyl-CoA. ATP + Acetate + CoA <=> AMP + Diphosphate + Acetyl-CoA (R00235, EC 6.2.1.1). Catalysed by acetyl-CoA synthetase: Ccel_0494, Ccel_1469.
Thiamin monophosphate <=> Thiamine. Thiamin monophosphate + H2O <=> Thiamine + Orthophosphate (R02135, EC 3.1.3.1, 3.1.3.100). Catalysed by alkaline phosphatase: Ccel_0930; ribosome biogenesis GTPase / thiamine phosphate phosphatase: Ccel_1536.
Thiamine <=> Thiamin diphosphate. ATP + Thiamine <=> AMP + Thiamin diphosphate (R00619, EC 2.7.6.2). Catalysed by thiamine pyrophosphokinase: Ccel_1538.
Carbamoyl phosphate <=> N-Carbamoyl-L-aspartate. Carbamoyl phosphate + L-Aspartate <=> Orthophosphate + N-Carbamoyl-L-aspartate (R01397, EC 2.1.3.2). Catalysed by aspartate carbamoyltransferase catalytic subunit: Ccel_0612.
N-Carbamoyl-L-aspartate <=> (S)-Dihydroorotate. (S)-Dihydroorotate + H2O <=> N-Carbamoyl-L-aspartate (R01993, EC 3.5.2.3). Catalysed by dihydroorotase: Ccel_0613.
(S)-Dihydroorotate <=> Orotate. (S)-Dihydroorotate + NAD+ <=> Orotate + H+ + NADH (R01869, EC 1.3.1.14). Catalysed by dihydroorotate dehydrogenase electron transfer subunit: Ccel_0617; dihydroorotate dehydrogenase (NAD+) catalytic subunit: Ccel_0618.
Orotidine 5'-phosphate <=> UMP. Orotidine 5'-phosphate <=> UMP + CO2 (R00965, EC 4.1.1.23). Catalysed by orotidine-5'-phosphate decarboxylase: Ccel_0614.
Dethiobiotin <=> Biotin. Dethiobiotin + Sulfur donor + 2 S-Adenosyl-L-methionine + 2 e- + 2 H+ <=> Biotin + 2 L-Methionine + 2 5'-Deoxyadenosine (R01078, EC 2.8.1.6). Catalysed by biotin synthase: Ccel_3189.
S-Adenosyl-L-homocysteine <=> S-Ribosyl-L-homocysteine. S-Adenosyl-L-homocysteine + H2O <=> S-Ribosyl-L-homocysteine + Adenine (R00194, EC 3.2.2.9). Catalysed by adenosylhomocysteine nucleosidase: Ccel_1358.
L-Tyrosine <=> Tyramine. L-Tyrosine <=> Tyramine + CO2 (R00736, EC 4.1.1.25). Catalysed by tyrosine decarboxylase / aspartate 1-decarboxylase: Ccel_1039.
O-Phospho-L-homoserine <=> L-Threonine. O-Phospho-L-homoserine + H2O <=> L-Threonine + Orthophosphate (R01466, EC 4.2.3.1). Catalysed by threonine synthase: Ccel_1450.
L-Ribulose 5-phosphate <=> D-Xylulose 5-phosphate (R05850, EC 5.1.3.4). Catalysed by L-ribulose-5-phosphate 4-epimerase: Ccel_3467.
D-Galacturonate <=> D-Tagaturonate (R01983, EC 5.3.1.12). Catalysed by glucuronate isomerase: Ccel_0214, Ccel_1676.
dTDP-glucose <=> dTDP-4-oxo-6-deoxy-D-glucose. dTDP-glucose <=> dTDP-4-oxo-6-deoxy-D-glucose + H2O (R06513, EC 4.2.1.46). Catalysed by dTDP-glucose 4,6-dehydratase: Ccel_1091.
CDP-3,6-dideoxy-D-glucose <=> CDP-3,6-dideoxy-D-mannose (R04266, EC 5.1.3.10). Catalysed by CDP-paratose 2-epimerase: Ccel_0969.
L-Glutamate + L-Cysteine <=> gamma-L-Glutamyl-L-cysteine. ATP + L-Glutamate + L-Cysteine <=> ADP + Orthophosphate + gamma-L-Glutamyl-L-cysteine (R00894, EC 6.3.2.2). Catalysed by glutamate---cysteine ligase: Ccel_1557.
UDP-N-acetyl-alpha-D-glucosamine <=> UDP-N-acetyl-2-amino-2-deoxy-D-glucuronate. UDP-N-acetyl-alpha-D-glucosamine + 2 NAD+ + H2O <=> UDP-N-acetyl-2-amino-2-deoxy-D-glucuronate + 2 NADH + 2 H+ (R00421, EC 1.1.1.136). Catalysed by UDP-N-acetyl-D-glucosamine dehydrogenase: Ccel_2807.
Decaprenol phosphate + UDP-N-acetyl-D-glucosamine <=> GlcNAc-pyrophosphoryldecaprenol. UDP-N-acetyl-D-glucosamine + Decaprenol phosphate <=> UMP + GlcNAc-pyrophosphoryldecaprenol (R12075, EC 2.7.8.35). Catalysed by UDP-GlcNAc:undecaprenyl-phosphate/decaprenyl-phosphate GlcNAc-1-phosphate transferase: Ccel_0262.
